One subsystem of Lactobacillus gasseri SJ-9E-US (Tjmoutinho/Lactobacillus), a genome-scale metabolic model of Lactobacillus gasseri: 4 reactions and 3 genes.
The model file names no subsystems; reactions are grouped by the subsystem or pathway that their identifiers have in BiGG, VMH, KEGG or MetaCyc, so a group may be only a fragment of its pathway.

1. rxn04779, EC 3.5.4.-
   H2O + H+ + Cyromazine <-> NH3 + N-Cyclopropylammeline  (cytosol)
   Genes: 575603_._3_._peg_._1181

2. rxn04780, EC 3.5.4.-
   H2O + H+ + N-Cyclopropylammeline <-> NH3 + N-Cyclopropylammelide  (cytosol)
   Genes: 575603_._3_._peg_._1181

3. rxn04781, EC 3.5.4.-
   H2O + H+ + N-Cyclopropylammelide <-> Cyanuric acid + Cyclopropylamine  (cytosol)
   Genes: 575603_._3_._peg_._1181

4. biuret amidohydrolase, EC 3.5.1.84
   H2O + Biuret <-> NH3 + Allophanate  (cytosol)
   Genes: 575603_._3_._peg_._1407 or 575603_._3_._peg_._605

Subsystem: Atrazine degradation